output (mishakula-group/BioEMMA_article): polyphosphate metabolism
Organism: an organism or community that the file does not name
3 reactions and 5 genes.

reaction | equation | compartment | EC | gene rule | PMID
polyphosphate kinase | PPi + ATP <-> ADP + Triphosphate | cytosol | 2.7.4.1 | BJKHBEAE_01203 or BJKHBEAE_01204 or BJKHBEAE_03054 | -
Guanosine 3'-diphosphate 5'-triphosphate 5'-phosphohydrolase | H2O + Guanosine 5'-triphosphate,3'-diphosphate -> Phosphate + H+ + Guanosine 3',5'-bis(diphosphate) | cytosol | 3.6.1.11 | BJKHBEAE_00796 or BJKHBEAE_01203 or BJKHBEAE_01543 or BJKHBEAE_03054 | -
polyphosphate kinase | Phosphate + ATP -> PPi + ADP | cytosol | 2.7.4.1 | BJKHBEAE_01203 or BJKHBEAE_01204 or BJKHBEAE_03054 | -

Genes: BJKHBEAE_01203, BJKHBEAE_01204, BJKHBEAE_03054, BJKHBEAE_00796, BJKHBEAE_01543